# Phenylalanine, tyrosine and tryptophan biosynthesis - Orientia tsutsugamushi Ikeda
KEGG pathway ott00400
Organism: Orientia tsutsugamushi Ikeda (Prokaryotes > Bacteria > Alphaproteobacteria > Orientia)
Derived from the reference map by orthology, which does not show that the pathway is active here.
Class: Metabolism > Amino acid metabolism

## Reactions
- Phenylpyruvate <=> L-Phenylalanine. L-Phenylalanine + 2-Oxoglutarate <=> Phenylpyruvate + L-Glutamate (R00694, EC 2.6.1.1). Catalysed by aspartate aminotransferase: aatA (OTT_1170).
- 3-(4-Hydroxyphenyl)pyruvate <=> L-Tyrosine. L-Tyrosine + 2-Oxoglutarate <=> 3-(4-Hydroxyphenyl)pyruvate + L-Glutamate (R00734, EC 2.6.1.1). Catalysed by aspartate aminotransferase: aatA.
